Fructose and mannose metabolism in Agathobacter rectalis DSM 17629
Subsystem of 657318.4 (emmamglass/PATHGENN), a genome-scale metabolic model of Agathobacter rectalis DSM 17629. It holds 11 reactions and 17 genes.
The model file names no subsystems; reactions are grouped by the subsystem or pathway that their identifiers have in BiGG, VMH, KEGG or MetaCyc, so a group may be only a fragment of its pathway.
Identifiers like pcay:FRD00_24375 are KEGG genes, often of other species, which seem to stand in for this genome's matching genes.

- D-Allose 6-phosphate <-> Allulose 6-phosphate in the cytosol. D-Allose-6-Phosphate Aldose-Ketose-Isomerase (EC 5.3.1.-), encoded by pcay:FRD00_24375 or acac:EYQ97_15130 or ere:EUBREC_1432.
- L-Fucose <-> L-Fuculose in the cytosol. L-Fucose Aldose-Ketose-Isomerase (EC 5.3.1.25, 5.3.1.3), encoded by capr:EQM14_13655.
- Sorbitol + NAD <-> NADH + H+ + D-Fructose in the cytosol. D-Glucitol:NAD+ 2-oxidoreductase (EC 1.1.1.124, 1.1.1.138, 1.1.1.14), encoded by ert:EUR_10430.
- D-Fructose + Protein N-pros-phosphohistidine <-> D-fructose-1-phosphate + Protein histidine in the cytosol. Protein-N(pai)-phosphohistidine:sugar N(pai)-phosphotransferase (EC 2.7.1.69), encoded by ert:EUR_28570 or ehr:EHR_04595.
- D-fructose-1-phosphate <-> D-Glyceraldehyde + Glycerone-phosphate in the cytosol. D-Fructose 1-phosphate D-glyceraldehyde-3-phosphate-lyase (EC 4.1.2.13), encoded by ert:EUR_03210 or htl:HPTL_0834.
- ATP + D-fructose-1-phosphate <-> ADP + H+ + D-fructose-1,6-bisphosphate in the cytosol. Fructose-1-Phosphate Kinase (EC 2.7.1.56), encoded by ert:EUR_28560.
- D-Mannitol + Protein N-pros-phosphohistidine <-> 1-O-phosphonato-D-mannitol + Protein histidine in the cytosol. Protein-N(pai)-phosphohistidine:sugar N(pai)-phosphotransferase (EC 2.7.1.69), encoded by dat:HRM2_08670.
- ATP + D-Fructose <-> ADP + H+ + 6-O-phosphonato-beta-D-fructofuranose in the cytosol. ATP:D-fructose 6-phosphotransferase (EC 2.7.1.1, 2.7.1.4), encoded by ert:EUR_10400 or ert:EUR_31600.
- PPi + 6-O-phosphonato-beta-D-fructofuranose <-> Phosphate + H+ + 1,6-di-O-phosphonato-beta-D-fructofuranose in the cytosol. Diphosphate:Beta-D-Fructose-6-Phosphate 1-Phosphotransferase (EC 2.7.1.90), encoded by ert:EUR_32140 or ert:EUR_28010.
- D-Mannose1-phosphate <-> D-mannose-6-phosphate in the cytosol. D-Mannose 6-phosphate 1,6-phosphomutase (EC 5.4.2.8), encoded by bbag:E1O_12680.
- GTP + D-Mannose1-phosphate -> PPi + GDP-mannose in the cytosol. Mannose-1-Phosphate Guanylyltransferase (EC 2.7.7.13), encoded by ful:C4N20_04100.

Genes: ert:EUR_28570, ehr:EHR_04595, pcay:FRD00_24375, acac:EYQ97_15130, ere:EUBREC_1432, capr:EQM14_13655, ert:EUR_03210, htl:HPTL_0834, ert:EUR_10430, dat:HRM2_08670, bbag:E1O_12680, ert:EUR_28560, ert:EUR_10400, ert:EUR_31600, ert:EUR_32140, ert:EUR_28010, ful:C4N20_04100